1235829.3 (emmamglass/PATHGENN): Terpenoid backbone biosynthesis
Organism: Streptococcus pyogenes A20
12 reactions and 12 genes.
The model file names no subsystems; reactions are grouped by the subsystem or pathway that their identifiers have in BiGG, VMH, KEGG or MetaCyc, so a group may be only a fragment of its pathway.
The model names genes by KEGG entries, such as piv:NCTC13079_00754. These are probably homologs, not this organism's own genes.

reaction | equation | compartment | EC | gene rule | PMID
(E)-4-hydroxy-3-methylbut-2-en-1-yl diphosphate reductase | 1-Hydroxy-2-methyl-2-butenyl 4-diphosphate + NADH + H+ => DMAPP + H2O + NAD | cytosol | 1.17.1.2 | piv:NCTC13079_00754 or sth:STH1670 | -
Isopentenylpyrophosphate Isomerase | Isopentenyldiphosphate <=> DMAPP | cytosol | 5.3.3.2 | spy:SPy_0879 | -
(2E,6E)-farnesyl diphosphate synthetase | Isopentenyldiphosphate + DMAPP => PPi + H+ + Geranyldiphosphate | cytosol | 2.5.1.1 | spy:SPy_1498 | -
(2E,6E)-farnesyl diphosphate synthase | Geranyldiphosphate + Isopentenyldiphosphate => Farnesyldiphosphate + PPi + H+ | cytosol | 2.5.1.10 | spy:SPy_1498 | -
Trans,Trans-Farnesyl-Diphosphate:Isopentenyl-Diphosphate Farnesyltranstransferase | Isopentenyldiphosphate + Farnesyldiphosphate => Geranylgeranyl diphosphate + PPi + H+ | cytosol | 2.5.1.29 | spy:SPy_1498 | -
(E)-4-hydroxy-3-methylbut-2-en-1-yl diphosphate reductase | NADPH + H+ + 1-Hydroxy-2-methyl-2-butenyl 4-diphosphate => H2O + NADP + Isopentenyldiphosphate | cytosol | 1.17.1.2 | piv:NCTC13079_00754 or sth:STH1670 | -
Di-Trans,Poly-Cis-Decaprenyl-Diphosphate:Isopentenyl-Diphosphate | trans,trans,cis-Geranylgeranyl diphosphate + 7 Isopentenyldiphosphate => Bactoprenyl diphosphate + 7 PPi + 7 H+ | cytosol | 2.5.1.31 | spy:SPy_1965 | -
Atp:(R)-5-Phosphomevalonate Phosphotransferase | 5-phosphomevalonate + ATP + H+ <=> ADP + 5-diphosphomevalonate | cytosol | 2.7.4.2 | spy:SPy_0878 | -
Atp:(R)-5-Diphosphomevalonate Carboxy-Lyase (Adding Atp; Isopentenyl-Diphosphate-Forming) | 5-diphosphomevalonate + ATP => Isopentenyldiphosphate + ADP + Phosphate + CO2 | cytosol | 4.1.1.33 | spy:SPy_0877 | -
Hydroxymethylglutaryl-Coa Reductase | Mevalonic acid + 2 NAD + CoA <=> 2 NADH + 2 H+ + HMG-CoA | cytosol | 1.1.1.88 | spy:SPy_0880 | -
Cdp-Me Kinase | 4--cytidine5-diphospho-2-C-methyl-D-erythritol + ATP <=> 2-phospho-4--cytidine5-diphospho-2-C-methyl-D-erythritol + ADP + H+ | cytosol | 2.7.1.148 | sda:GGS_0116 or sds:SDEG_0125 or sdg:SDE12394_00460 | -
1-Deoxy-D-xylulose-5-phosphate isomeroreductase | 2-C-methyl-D-erythritol4-phosphate + NADP <=> 1-deoxy-D-xylulose5-phosphate + NADPH + H+ | cytosol | 1.1.1.267 | psim:KR76_10670 | -